Methanothermobacter_A_sp_ (MetabioinfomicsLab/Sanguineti_2025_code): map00620
Organism: an organism or community that the file does not name
40 reactions and 18 genes.

1. Pyruvaldehyde:NAD+ oxidoreductase, EC 1.2.1.22
   H2O + NAD + 2-Oxopropanal → Pyruvate + 2 H+ + NADH  (cytosol)
   Genes: mca_mca_bin_63425_contig_75396_1853_3250

2. pyruvate:thiamin diphosphate acetaldehydetransferase (decarboxylating), EC 2.2.1.6, 4.1.3.18
   Pyruvate + H+ + TPP → CO2 + 2-Hydroxyethyl-ThPP  (cytosol)
   Genes: mca_mca_bin_63425_contig_133388_1991_420 or mca_mca_bin_63425_contig_167499_1634_54

3. ATP:pyruvate,water phosphotransferase, EC 2.7.9.2
   Pyruvate + H2O + ATP → 3 H+ + Phosphate + AMP + Phosphoenolpyruvate  (cytosol)
   Genes: mca_mca_bin_63425_contig_85769_7886_10096

4. phosphate:oxaloacetate carboxy-lyase (adding phosphate;phosphoenolpyruvate-forming), EC 4.1.1.31
   CO2 + H2O + Phosphoenolpyruvate → H+ + Phosphate + Oxaloacetate  (cytosol)
   Genes: mca_mca_bin_63425_contig_11079_5394_6836

5. oxaloacetate carboxy-lyase (pyruvate-forming), EC 4.1.1.3, 7.2.4.2, 4.1.1.112
   H+ + Oxaloacetate → CO2 + Pyruvate  (cytosol)
   Genes: mca_mca_bin_63425_contig_92596_1_1467

6. ATP:pyruvate,phosphate phosphotransferase, EC 2.7.9.1
   Pyruvate + ATP + Phosphate → 2 H+ + PPi + AMP + Phosphoenolpyruvate  (cytosol)
   Genes: mca_mca_bin_63425_contig_85769_7886_10096

7. Pyruvate:oxygen 2-oxidoreductase (phosphorylating), EC 1.2.3.3
   Pyruvate + H+ + Phosphate + O2 → CO2 + H2O2 + Acetylphosphate  (cytosol)
   Genes: mca_mca_bin_63425_contig_133388_1988_417

8. Pyruvate:carbon-dioxide ligase (ADP-forming), EC 6.4.1.1
   Pyruvate + ATP + H2CO3 → H+ + ADP + Phosphate + Oxaloacetate  (cytosol)
   Genes: mca_mca_bin_63425_contig_136172_4913_3591 and mca_mca_bin_63425_contig_92596_1_1467

9. (S)-malate:NAD+ oxidoreductase, EC 1.1.1.37
   NAD + L-Malate ⇌ H+ + NADH + Oxaloacetate  (cytosol)
   Genes: mca_mca_bin_63425_contig_68155_1123_2058

10. pyruvate ferredoxin oxidoreductase, EC 1.2.7.1, 1.2.7.2
   CO2 + H+ + Acetyl-CoA + 2 Reducedferredoxin ⇌ Pyruvate + CoA + 2 Oxidizedferredoxin  (cytosol)
   Genes: mca_mca_bin_63425_contig_76848_2498_3601

11. PDH2, EC 1.2.7.1, 1.2.7.2
   Pyruvate + 2 H+ + CoA + FMN → CO2 + Acetyl-CoA + FMNH2  (cytosol)
   Genes: mca_mca_bin_63425_contig_76848_2498_3601

12. acetaldehyde:NAD+ oxidoreductase (CoA-acetylating), EC 1.2.1.10
   NAD + CoA + Acetaldehyde ⇌ H+ + NADH + Acetyl-CoA  (cytosol)
   Genes: mca_mca_bin_63425_contig_75396_1886_3250

13. Acetate:CoA ligase (ADP-forming), EC 6.2.1.13
   ATP + CoA + Acetate ⇌ ADP + Phosphate + Acetyl-CoA  (cytosol)
   Genes: mca_mca_bin_63425_contig_128959_365_2260

14. acetyl-CoA:2-oxoglutarate C-acetyltransferase (thioester-hydrolysing, carboxymethyl forming), EC 2.3.3.14, 4.1.3.21
   H+ + CoA + Homocitrate ⇌ H2O + Acetyl-CoA + 2-Oxoglutarate  (cytosol)

15. acetyl-CoA:3-methyl-2-oxobutanoate C-acetyltransferase (thioester-hydrolysing, carboxymethyl-forming), EC 2.3.3.13, 4.1.3.12
   H2O + Acetyl-CoA + 3-Methyl-2-oxobutanoate → H+ + CoA + 2-Isopropylmalate  (cytosol)
   Genes: mca_mca_bin_63425_contig_42065_1510_380 or mca_mca_bin_63425_contig_66953_671_2143

16. 2,5-dioxopentanoate:NADP+ 5-oxidoreductase, EC 1.2.1.26
   H2O + NADP + 2,5-Dioxopentanoate ⇌ 2 H+ + NADPH + 2-Oxoglutarate  (cytosol)
   Genes: mca_mca_bin_63425_contig_75396_1886_3250

17. D-4-Hydroxy-2-oxoglutarate glyoxylate-lyase, EC 4.1.1.3, 7.2.4.2, 4.1.1.112
   (2R)-2-hydroxy-4-oxopentanedioate ⇌ Pyruvate + Glyoxalate  (cytosol)
   Genes: mca_mca_bin_63425_contig_92596_1_1467

18. 2-oxobutanoate:ferredoxin 2-oxidoreductase (CoA-propionylating), EC 1.2.7.1, 1.2.7.2
   CoA + 2-Oxobutyrate + 2 Oxidizedferredoxin → CO2 + H+ + Propionyl-CoA + 2 Reducedferredoxin  (cytosol)
   Genes: mca_mca_bin_63425_contig_76848_2498_3601

19. Propanoate:CoA ligase (ADP-forming), EC 6.2.1.13
   ATP + CoA + Propionate ⇌ ADP + Phosphate + Propionyl-CoA  (cytosol)
   Genes: mca_mca_bin_63425_contig_128959_365_2260

20. Acetaldehyde:NADP+ oxidoreductase, EC 1.2.1.4
   H2O + Acetaldehyde + NADP → 2 H+ + Acetate + NADPH  (cytosol)
   Genes: mca_mca_bin_63425_contig_75396_1886_3250

21. Acetate:CoA ligase (AMP-forming), EC 6.2.1.1
   ATP + CoA + Acetate → H+ + PPi + AMP + Acetyl-CoA  (cytosol)
   Genes: mca_mca_bin_63425_contig_128959_365_2260 or mca_mca_bin_63425_contig_86160_1306_2970

22. ATP:acetate adenylyltransferase, EC 6.2.1.1
   ATP + Acetate → PPi + Acetyl adenylate  (cytosol)
   Genes: mca_mca_bin_63425_contig_128959_365_2260 or mca_mca_bin_63425_contig_86160_1306_2970

23. acetyl adenylate:CoA acetyltransferase, EC 6.2.1.1
   CoA + Acetyl adenylate → H+ + AMP + Acetyl-CoA  (cytosol)
   Genes: mca_mca_bin_63425_contig_128959_365_2260 or mca_mca_bin_63425_contig_86160_1306_2970

24. 3-aminopropanal:NAD+ oxidoreductase, EC 1.2.1.19, 1.5.1.35
   2 H+ + NADH + beta-Alanine ⇌ H2O + NAD + 3-Aminopropanal  (cytosol)
   Genes: mca_mca_bin_63425_contig_75396_1886_3250

25. methyloxaloacetate carboxy-lyase (2-oxobutanoate-forming), EC 4.1.1.3, 7.2.4.2, 4.1.1.112
   H+ + Methyloxaloacetate → CO2 + 2-Oxobutyrate  (cytosol)
   Genes: mca_mca_bin_63425_contig_92596_1_1467

26. butanal:NAD+ oxidoreductase (CoA-acylating), EC 1.2.1.10
   NAD + CoA + Butanal ⇌ H+ + NADH + Butyryl-CoA  (cytosol)
   Genes: mca_mca_bin_63425_contig_75396_1886_3250

27. glycine synthase, EC 2.1.2.10
   NAD + Glycine + Tetrahydrofolate → CO2 + NADH + NH3 + 5-10-Methylenetetrahydrofolate  (cytosol)
   Genes: mca_mca_bin_63425_contig_85926_1991_780

28. D-Glycerate:NADP+ 2-oxidoreductase, EC 1.1.1.81
   NADP + Glycerate ⇌ H+ + NADPH + Hydroxypyruvate  (cytosol)
   Genes: mca_mca_bin_63425_contig_126524_1012_122

29. (S)-lactaldehyde:NAD+ oxidoreductase, EC 1.2.1.22
   H2O + NAD + L-Lactaldehyde → 2 H+ + NADH + L-Lactate  (cytosol)
   Genes: mca_mca_bin_63425_contig_75396_1853_3250

30. (R)-Lactaldehyde:NAD+ 2-oxidoreductase, EC 1.2.1.23
   H2O + NAD + D-Lactaldehyde → 2 H+ + NADH + D-Lactate  (cytosol)
   Genes: mca_mca_bin_63425_contig_75396_1853_3250

31. 4-aminobutanal:NAD+ 1-oxidoreductase, EC 1.2.1.19, 1.5.1.35
   H2O + NAD + 4-Aminobutanal → 2 H+ + NADH + GABA  (cytosol)
   Genes: mca_mca_bin_63425_contig_75396_1886_3250

32. 4-Trimethylammoniobutanal:NAD+ 1-oxidoreductase, EC 1.2.1.47
   H2O + NAD + 4-Trimethylammoniobutanal ⇌ 2 H+ + NADH + gamma-butyrobetaine  (cytosol)
   Genes: mca_mca_bin_63425_contig_75396_1886_3250

33. 6-Oxohexanoate:NADP oxidoreductase, EC 1.2.1.4
   H2O + NADP + 6-Oxohexanoate ⇌ 2 H+ + NADPH + Adipate  (cytosol)
   Genes: mca_mca_bin_63425_contig_75396_1886_3250

34. fumarate reductase, EC 1.3.5.1
   Fumarate + Menaquinol 8 → Succinate + Menaquinone 8  (cytosol)
   Genes: mca_mca_bin_63425_contig_74482_1459_8

35. fumarate reductase complex (i.e. FRD, involved in anaerobic respiration, repressed in aerobic respiration), EC 1.3.5.1
   Succinate + Ubiquinone-8 → Fumarate + Ubiquinol-8  (cytosol)
   Genes: mca_mca_bin_63425_contig_74482_1459_8

36. fumarate reductase, EC 1.3.5.1
   Fumarate + 2-Demethylmenaquinol 8 → Succinate + 2-Demethylmenaquinone 8  (cytosol)
   Genes: mca_mca_bin_63425_contig_74482_1459_8

37. Succinic dehydrogenase, EC 1.3.5.1
   Succinate + Ubiquinone-6 → Fumarate + Ubiquinol-6  (cytosol)
   Genes: mca_mca_bin_63425_contig_74482_1459_8

38. fumarate reductase, EC 1.3.5.4
   Fumarate + Menaquinol6 → Succinate + Menaquinone6  (cytosol)
   Genes: mca_mca_bin_63425_contig_74482_1459_8

39. succinate dehydrogenase (menaquinol 7:0 proton), EC 1.3.5.1
   Fumarate [cytosol] + mql7 [extracellular space] ⇌ Succinate [cytosol] + Menaquinone 7 [extracellular space]
   Genes: mca_mca_bin_63425_contig_74482_1459_8

40. succinate dehydrogenase (methylmenaquinol 7: 0proton), EC 1.3.5.1
   Fumarate [cytosol] + methymenaquinol 7 [extracellular space] → Succinate [cytosol] + methylmenaquinone 7 [extracellular space]
   Genes: mca_mca_bin_63425_contig_74482_1459_8